model with BCC7051 biomass (nachonase/corOryzae): Transport, plasma membrane (Nucleotides)
Organism: an organism or community that the file does not name
4 reactions and 3 genes.

1. Uracil permease
   uracil [extracellular] -> uracil [cytosol]
   Genes: OAory_01013660 or OAory_01077560
   Note: Included by getModelFromHomology

2. Purine-cytosine permease
   cytosine [extracellular] -> cytosine [cytosol]
   Genes: OAory_01092740
   Note: Included by getModelFromHomology

3. Purine-cytosine permease
   adenine [extracellular] -> adenine [cytosol]
   Genes: OAory_01092740
   Note: Included by getModelFromHomology

4. Purine-cytosine permease
   guanine [extracellular] -> guanine [cytosol]
   Genes: OAory_01092740
   Note: Included by getModelFromHomology

Genes: OAory_01013660, OAory_01077560, OAory_01092740